Primary bile acid biosynthesis in Eggerthella lenta
Subsystem of 84112.3 (emmamglass/PATHGENN), a genome-scale metabolic model of Eggerthella lenta. It holds 3 reactions and 1 gene.
The model file names no subsystems; reactions are grouped by the subsystem or pathway that their identifiers have in BiGG, VMH, KEGG or MetaCyc, so a group may be only a fragment of its pathway.
The model names genes by KEGG entries, such as pcay:FRD00_09620. These are probably homologs, not this organism's own genes.

- 3alpha,7alpha-Dihydroxy-5beta-cholest-24-enoyl-CoA + H2O ⇌ 3alpha,7alpha,24-Trihydroxy-5beta-cholestanoyl-CoA in the cytosol. 3Alpha,7Alpha,24-Trihydroxy-5Beta-Cholestanoyl-Coa Hydro-Lyase [3Alpha,7Alpha-Dihydroxy-5Beta-Cholest-24-Enoyl-Coa-Forming] (EC 4.2.1.107), encoded by pcay:FRD00_09620.
- (24R,25R)-3alpha,7alpha,12alpha,24-Tetrahydroxy-5beta-cholestan-26- oyl-CoA ⇌ 3alpha,7alpha,12alpha-Trihydroxy-5beta-cholest-24-enoyl-CoA + H2O in the cytosol. (24R,25R)-3alpha,7alpha,12alpha,24-tetrahydroxy-5beta-cholestanoyl-CoA hydro-lyase (EC 4.2.1.107), encoded by pcay:FRD00_09620.
- NAD + (24R,25R)-3alpha,7alpha,12alpha,24-Tetrahydroxy-5beta-cholestan-26- oyl-CoA ⇌ 3alpha,7alpha,12alpha-Trihydroxy-5beta-24-oxocholestanoyl-CoA + NADH + H+ in the cytosol. 3alpha,7alpha,12alpha,24-tetrahydroxy-5beta-cholestanoyl-CoA:NAD+ oxidoreductase (EC 1.1.1.35), encoded by pcay:FRD00_09620.